lane122s000605_bin.2.o (franciscozorrilla/soil_auxo): Citric Acid Cycle
Organism: an organism or community that the file does not name
11 reactions and 15 genes.
The model file names no subsystems; reactions are grouped by the subsystem or pathway that their identifiers have in BiGG, VMH, KEGG or MetaCyc, so a group may be only a fragment of its pathway.

1. Fumarate reductase, EC 1.3.99.1
   2-Demethylmenaquinol 8 + Fumarate -> 2-Demethylmenaquinone 8 + Succinate  (cytosol)

2. Succinyl-CoA synthetase (ADP-forming), EC 6.2.1.5
   ATP + CoA + Succinate <-> ADP + Phosphate + Succinyl-CoA  (cytosol)
   Genes: k141_376899_flag_1_multi_6_0000_len_8532_3 or (k141_376899_flag_1_multi_6_0000_len_8532_3 and k141_526323_flag_1_multi_7_0000_len_5246_1)

3. Fumarase, EC 4.2.1.2
   Fumarate + H2O <-> L-Malate  (cytosol)
   Genes: k141_289476_flag_1_multi_6_0000_len_10831_8

4. Malate dehydrogenase, EC 1.1.1.299, 1.1.1.37
   L-Malate + NAD+ <-> H+ + NADH + Oxaloacetate  (cytosol)
   Genes: k141_108188_flag_1_multi_6_0000_len_13355_4 or k141_114072_flag_1_multi_6_0000_len_15256_12 or k141_53796_flag_1_multi_6_9975_len_14253_6

5. Citrate synthase, EC 2.3.3.1, 2.3.3.16, 2.3.3.3
   Acetyl-CoA + H2O + Oxaloacetate -> Citrate + CoA + H+  (cytosol)
   Genes: k141_31626_flag_1_multi_6_0000_len_7524_3 or k141_31626_flag_1_multi_6_0000_len_7524_4

6. Aconitate hydratase, EC 4.2.1.3
   Citrate <-> Isocitrate  (cytosol)
   Genes: k141_92586_flag_1_multi_5_0000_len_4507_5

7. Aconitase (half-reaction B, Isocitrate hydro-lyase), EC 4.2.1.3
   Cis-Aconitate + H2O <-> Isocitrate  (cytosol)
   Genes: k141_92586_flag_1_multi_5_0000_len_4507_5

8. Isocitrate dehydrogenase (NADP), EC 1.1.1.42
   Isocitrate + NADP+ <-> 2-Oxoglutarate + CO2 + NADPH  (cytosol)
   Genes: k141_101101_flag_1_multi_6_0000_len_4025_2 or k141_65301_flag_1_multi_3_0000_len_2297_1

9. 2-Oxogluterate dehydrogenase, EC 1.2.1.52, 1.2.4.2, 1.8.1.4, 2.3.1.61
   2-Oxoglutarate + CoA + NAD+ -> CO2 + NADH + Succinyl-CoA  (cytosol)
   Genes: k141_112175_flag_1_multi_5_0000_len_2542_1 or k141_256509_flag_1_multi_6_4431_len_20492_12 or k141_467218_flag_1_multi_7_0000_len_16389_22

10. Aconitase (half-reaction A, Citrate hydro-lyase), EC 4.2.1.3
   Citrate <-> Cis-Aconitate + H2O  (cytosol)
   Genes: k141_92586_flag_1_multi_5_0000_len_4507_5

11. Succinate dehydrogenase, EC 1.3.5.1
   FADH2 + Fumarate -> FAD + Succinate  (cytosol)
   Genes: k141_254600_flag_1_multi_6_0000_len_10515_4

Genes: k141_92586_flag_1_multi_5_0000_len_4507_5, k141_112175_flag_1_multi_5_0000_len_2542_1, k141_256509_flag_1_multi_6_4431_len_20492_12, k141_467218_flag_1_multi_7_0000_len_16389_22, k141_31626_flag_1_multi_6_0000_len_7524_3, k141_31626_flag_1_multi_6_0000_len_7524_4, k141_289476_flag_1_multi_6_0000_len_10831_8, k141_101101_flag_1_multi_6_0000_len_4025_2, k141_65301_flag_1_multi_3_0000_len_2297_1, k141_108188_flag_1_multi_6_0000_len_13355_4, k141_114072_flag_1_multi_6_0000_len_15256_12, k141_53796_flag_1_multi_6_9975_len_14253_6, k141_254600_flag_1_multi_6_0000_len_10515_4, k141_376899_flag_1_multi_6_0000_len_8532_3, k141_526323_flag_1_multi_7_0000_len_5246_1